One subsystem of AGORA2 Escherichia coli PA24, a genome-scale metabolic model of Escherichia coli PA24, version 2.01: 14 reactions and 13 genes.

1. 3,4-Dihydroxy-2-butanone-4-phosphate synthase, EC 4.1.99.12
   D-ribulose 5-phosphate(2-) => 3,4-dihydroxy-2-butanone 4-phosphate + Formate + H+  (cytosol)
   Genes: 1005499.3.3687_6.peg
   MetaNetX MNXR26412

2. riboflavin synthase, EC 2.5.1.9
   4-(1-D-Ribitylamino)-5-aminouracil + 3,4-dihydroxy-2-butanone 4-phosphate => 6,7-Dimethyl-8-(1-D-ribityl)lumazine + 2 H2O + phosphate  (cytosol)
   Genes: 1005499.3.512_8.peg
   MetaNetX MNXR82301

3. riboflavin synthase, EC 2.5.1.9
   2 6,7-Dimethyl-8-(1-D-ribityl)lumazine => 4-(1-D-Ribitylamino)-5-aminouracil + Riboflavin  (cytosol)
   Genes: 1005499.3.2121_10.peg
   MetaNetX MNXR84099

4. Riboflavin Kinase, EC 2.7.1.26
   ATP + Riboflavin => ADP + FMN + H+  (cytosol)
   Genes: 1005499.3.87_19_17.peg
   KEGG R00549; MetaNetX MNXR103429

5. FMN Adenylyltransferase, EC 2.7.7.2
   ATP + FMN + H+ => FAD + Diphosphate  (cytosol)
   Genes: 1005499.3.87_19_17.peg
   Rhea 17240; KEGG R00161; MetaNetX MNXR95501

6. FMN reductase, EC 1.5.1.29
   FMN + H+ + NADH => Reduced FMN + NAD+  (cytosol)
   Genes: ECPA24_RS19780
   MetaNetX MNXR69003

7. diaminohydroxyphosphoribosylaminopryrimidine deaminase (25drapp), EC 3.5.4.26
   2,5-Diamino-6-(ribosylamino)-4-(3H)-pyrimidinone 5-phosphate + H2O + H+ => 5-Amino-6-(5-phosphoribosylamino)uracil + Ammonium  (cytosol)
   Genes: 1005499.3.511_2_5.peg

8. 5-amino-6-(5-phosphoribosylamino)uracil reductase, EC 1.1.1.193
   5-Amino-6-(5-phosphoribosylamino)uracil + H+ + NADPH => 5-Amino-6-(5-phosphoribitylamino)uracil + NADP+  (cytosol)
   Genes: 1005499.3.511_2_5.peg
   MetaNetX MNXR745

9. pyrimidine phosphatase, EC 3.1.3.-
   5-Amino-6-(5-phosphoribitylamino)uracil + H2O => 4-(1-D-Ribitylamino)-5-aminouracil + phosphate  (cytosol)
   MetaNetX MNXR4352

10. Ferroxidase, EC 1.16.3.1
   4 Fe2+ + 4 H+ + O2 => 4 Fe3+ + 2 H2O  (cytosol)
   Genes: ECPA24_RS20425
   MetaNetX MNXR2250

11. GTP cyclohydrolase II, EC 3.5.4.25
   GTP + 3 H2O => 2,5-Diamino-6-hydroxy-4-(5-phosphoribosylamino)-pyrimidine + Formate + 2 H+ + Diphosphate  (cytosol)
   Genes: 1005499.3.1737.peg
   MetaNetX MNXR2835

12. diaminohydroxyphosphoribosylaminopyrimidine deaminase, EC 3.5.4.26
   2,5-Diamino-6-hydroxy-4-(5-phosphoribosylamino)-pyrimidine + H2O + H+ => 5-Amino-6-(5-phosphoribosylamino)uracil + Ammonium  (cytosol)
   Genes: ECPA24_RS22515 and ECPA24_RS22515
   MetaNetX MNXR82287

13. GTP diphosphokinase, EC 2.7.6.5
   ATP + GTP => AMP + Guanosine 3-diphosphate 5-triphosphate + H+  (cytosol)
   Genes: ECPA24_RS08605 or ECPA24_RS04240
   MetaNetX MNXR69192

14. 5-Nucleotidase (dTMP), EC 3.1.3.35, 3.1.3.5, 3.1.3.89
   H2O + NMN => phosphate + N-Ribosylnicotinamide  (cytosol)
   Genes: ECPA24_RS22175 or ECPA24_RS01950
   MetaNetX MNXR15016

Subsystem: Vitamin B2 metabolism